Lactobacillus salivarius strain DSM 20492 (Tjmoutinho/Lactobacillus), a genome-scale metabolic model of Ligilactobacillus salivarius: subsystems with one or two reactions
The model file names no subsystems; reactions are grouped by the subsystem or pathway that their identifiers have in BiGG, VMH, KEGG or MetaCyc, so a group may be only a fragment of its pathway.

1. (S)-3-Hydroxybutanoyl-CoA:NADP+ oxidoreductase, EC 1.1.1.157
   NADP + (S)-3-Hydroxybutyryl-CoA ⇌ NADPH + H+ + Acetoacetyl-CoA  (cytosol)
   Genes: 1624__SBML_DOT;SBML_DOT__peg_._766 or 1624__SBML_DOT;SBML_DOT__peg_._766
2. 4-Carboxymuconolactone carboxy-lyase, EC 4.1.1.44
   H+ + 4-Carboxymuconolactone → CO2 + 3-oxoadipate-enol-lactone  (cytosol)
   Genes: 1624__SBML_DOT;SBML_DOT__peg_._758
Subsystem: Benzoate degradation

1. trans-2-Methyl-5-isopropylhexa-2,5-dienal dehydrogenase, EC 1.2.1.-
   H2O + NAD + trans-2-Methyl-5-isopropylhexa-2,5-dienal ⇌ NADH + 2 H+ + trans-2-Methyl-5-isopropylhexa-2,5-dienoic acid  (cytosol)
   Genes: 1624__SBML_DOT;SBML_DOT__peg_._874
2. cis-2-Methyl-5-isopropylhexa-2,5-dienal dehydrogenase, EC 1.2.1.-
   H2O + NAD + cis-2-Methyl-5-isopropylhexa-2,5-dienal ⇌ NADH + 2 H+ + cis-2-Methyl-5-isopropylhexa-2,5-dienoic acid  (cytosol)
   Genes: 1624__SBML_DOT;SBML_DOT__peg_._874
Subsystem: Limonene and pinene degradation

1. S-ribosylhomocysteine lyase, EC 4.4.1.21
   S-Ribosylhomocysteine → Homocysteine + 4-5-dihydroxy-2-3-pentanedione  (cytosol)
   Genes: 1624__SBML_DOT;SBML_DOT__peg_._1689
Subsystem: S-adenosyl-L-methionine cycle I

1. sn-glycerol 3-phosphate:ubiquinone-8 oxidoreductase, EC 1.1.5.3, 1.1.99.5
   Glycerol-3-phosphate + Ubiquinone-8 → Glycerone-phosphate + Ubiquinol-8  (cytosol)
   Genes: 1624__SBML_DOT;SBML_DOT__peg_._741
2. anaerobic glycerol-3-phosphate dehydrogenase, EC 1.1.5.3, 1.1.99.5
   Glycerol-3-phosphate + 2-Demethylmenaquinone 8 → Glycerone-phosphate + 2-Demethylmenaquinol 8  (cytosol)
   Genes: 1624__SBML_DOT;SBML_DOT__peg_._741
Subsystem: glycerol-3-phosphate to cytochrome bo oxidase electron transfer

1. D-arabinose-5-phosphate aldose-ketose-isomerase, EC 5.3.1.13
   D-Arabinose5-phosphate ⇌ D-Ribulose5-phosphate  (cytosol)
   Genes: 1624__SBML_DOT;SBML_DOT__peg_._466
Subsystem: superpathway of (Kdo)2-lipid A biosynthesis

1. diphosphate phosphohydrolase, EC 3.6.1.1
   H2O + PPi → 2 Phosphate + H+  (cytosol)
   Genes: 1624__SBML_DOT;SBML_DOT__peg_._1370
Subsystem: (aminomethyl)phosphonate degradation

1. N-Acetyl-beta-alanine amidohydrolase, EC 3.5.1.21
   H2O + N-Acetyl-beta-alanine ⇌ Acetate + beta-Alanine  (cytosol)
   Genes: 1624__SBML_DOT;SBML_DOT__peg_._173
2. beta-alanyl-CoA ammonia-lyase (acryloyl-CoA-forming), EC 4.3.1.6
   beta-Alanyl-CoA ⇌ NH3 + Acrylyl-CoA  (cytosol)
   Genes: 1624__SBML_DOT;SBML_DOT__peg_._869
Subsystem: beta-Alanine metabolism

1. CTP:ethanolamine-phosphate cytidylyltransferase, EC 2.7.7.14
   CTP + Ciliatine ⇌ PPi + H+ + CMPciliatine  (cytosol)
   Genes: 1624__SBML_DOT;SBML_DOT__peg_._1087
Subsystem: Phosphonate and phosphinate metabolism

1. galactarate hydro-lyase (5-dehydro-4-deoxy-D-glucarate-forming), EC 4.2.1.42
   D-Mucic acid → H2O + 5-Dehydro-4-deoxy-D-glucarate  (cytosol)
   Genes: 1624__SBML_DOT;SBML_DOT__peg_._252 or 1624__SBML_DOT;SBML_DOT__peg_._260
2. rxn07493, EC 2.7.7.-, 2.7.7.69
   Phosphate + H+ + GDP-L-galactose ⇌ GDP + L-Galactose 1-phosphate  (cytosol)
   Genes: 1624__SBML_DOT;SBML_DOT__peg_._1292
Subsystem: Ascorbate and aldarate metabolism

1. 2-deoxy-D-gluconate 3-dehydrogenase, EC 1.1.1.125
   NAD + 2-Deoxy-D-gluconate ⇌ NADH + H+ + 3-Dehydro-2-deoxy-D-gluconate  (cytosol)
   Genes: 1624__SBML_DOT;SBML_DOT__peg_._467
Subsystem: 2-deoxy-D-glucose 6-phosphate degradation

1. 1D-myo-Inositol 1-phosphate phosphohydrolase, EC 3.1.3.25
   H2O + Inositol 1-phosphate → Phosphate + L-Inositol  (cytosol)
   Genes: 1624__SBML_DOT;SBML_DOT__peg_._1237
2. 1D-myo-Inositol 4-phosphate phosphohydrolase, EC 3.1.3.25
   H2O + Inositol 4-phosphate → Phosphate + L-Inositol  (cytosol)
   Genes: 1624__SBML_DOT;SBML_DOT__peg_._1237
Subsystem: Inositol phosphate metabolism

1. N-(D-1-carboxyethyl)-beta-alanine:NAD+ oxidoreductase (beta-alanine-forming), EC 1.5.1.26
   H2O + NAD + beta-Alanopine ⇌ NADH + Pyruvate + H+ + beta-Alanine  (cytosol)
   Genes: 1624__SBML_DOT;SBML_DOT__peg_._1295
Subsystem: pyruvate fermentation to opines

1. L-Citrulline N5-carbamoyldihydrolase, EC 3.5.1.20
   H2O + 2 H+ + Citrulline ⇌ CO2 + NH3 + Ornithine  (cytosol)
   Genes: 1624__SBML_DOT;SBML_DOT__peg_._1107 or 1624__SBML_DOT;SBML_DOT__peg_._548
Subsystem: L-proline biosynthesis II (from arginine)

1. UDP-N-acetyl-D-mannosamine:N-acetyl-beta-D-glucosaminyldiphosphoundecaprenol beta-1,4-N-acetylmannosaminyltransferase, EC 2.4.1.187
   UDP-N-acetyl-D-mannosamine + Undecaprenyl diphospho N-acetyl-glucosamine ⇌ UDP + N-Acetyl-beta-D-mannosaminyl-1,4-N-acetyl-D- glucosaminyldiphosphoundecaprenol  (cytosol)
   Genes: 1624__SBML_DOT;SBML_DOT__peg_._1761
Subsystem: poly(ribitol phosphate) wall teichoic acid biosynthesis I (B. subtilis)

1. sucrose:sucrose 1'-beta-D-fructosyltransferase, EC 2.4.1.99
   2 Sucrose ⇌ D-Glucose + 1F-beta-D-Fructosylsucrose  (cytosol)
   Genes: 1624__SBML_DOT;SBML_DOT__peg_._1760
Subsystem: fructan biosynthesis

1. glycerol transport in/out via diffusion reversible
   Glycerol [cytosol] ⇌ Glycerol [extracellular]
   Genes: 1624__SBML_DOT;SBML_DOT__peg_._1034 or 1624__SBML_DOT;SBML_DOT__peg_._339 or 1624__SBML_DOT;SBML_DOT__peg_._742
Subsystem: glycerol degradation I

1. ATP:3'-dephospho-CoA 5-triphosphoribosyltransferase, EC 2.4.2.52, 2.7.8.25
   ATP + Dephospho-CoA ⇌ Adenine + 2'-(5''-triphosphoribosyl)-3'-dephospho-CoA  (cytosol)
   Genes: 1624__SBML_DOT;SBML_DOT__peg_._1177
Subsystem: citrate lyase activation

1. FMNH2:NAD+ oxidoreductase, EC 1.5.1.-, 1.5.1.29, 1.5.1.39
   NADH + FMN + 2 H+ → NAD + FMNH2  (cytosol)
   Genes: 1624__SBML_DOT;SBML_DOT__peg_._207
Subsystem: Butirosin and neomycin biosynthesis

1. rxn03762, EC 2.5.1.66
   L-Arginine + Glyceraldehyde3-phosphate ⇌ Phosphate + H+ + L-N2-(2-Carboxyethyl)arginine  (cytosol)
   Genes: 1624__SBML_DOT;SBML_DOT__peg_._1187 or 1624__SBML_DOT;SBML_DOT__peg_._906
Subsystem: Clavulanic acid biosynthesis

1. ATP:riboflavin 5'-phosphotransferase, EC 2.7.1.26
   ATP + Riboflavin ⇌ ADP + FMN + H+  (cytosol)
   Genes: 1624__SBML_DOT;SBML_DOT__peg_._1161 and 1624__SBML_DOT;SBML_DOT__peg_._1161
2. ATP:FMN adenylyltransferase, EC 2.7.7.2
   ATP + FMN → PPi + FAD  (cytosol)
   Genes: 1624__SBML_DOT;SBML_DOT__peg_._1161 and 1624__SBML_DOT;SBML_DOT__peg_._1161
Subsystem: Riboflavin metabolism

1. Acylamide aminohydrolase, EC 3.5.1.4
   H2O + Benzamide → NH3 + Benzoate  (cytosol)
   Genes: 1624__SBML_DOT;SBML_DOT__peg_._672
2. 4-Nitrophenyl phosphate phosphohydrolase, EC 3.1.3.1, 3.1.3.2, 3.1.3.41
   H2O + 4-Nitrophenyl phosphate → Phosphate + PNP  (cytosol)
   Genes: 1624__SBML_DOT;SBML_DOT__peg_._1820
Subsystem: Aminobenzoate degradation

1. (S)-3-Hydroxybutanoyl-CoA:NADP+ oxidoreductase, EC 1.1.1.157, 1.1.1.36
   NADP + 3-Hydroxybutanoyl-CoA ⇌ NADPH + 2 H+ + Acetoacetyl-CoA  (cytosol)
   Genes: 1624__SBML_DOT;SBML_DOT__peg_._766
Subsystem: acetyl-CoA fermentation to butanoate II

1. acetyl-CoA:acetoacetyl-CoA C-acetyltransferase (thioester-hydrolysing, carboxymethyl-forming), EC 2.3.3.10, 4.1.3.5
   H2O + Acetyl-CoA + Acetoacetyl-CoA → CoA + H+ + HMG-CoA  (cytosol)
   Genes: 1624__SBML_DOT;SBML_DOT__peg_._1112
Subsystem: Synthesis and degradation of ketone bodies

1. rxn07261, EC 2.7.8.1
   CMP + 2 H+ + Plasmenylethanolamine ⇌ CDPethanolamine + 1-Alkenyl-2-acylglycerol  (cytosol)
   Genes: 1624__SBML_DOT;SBML_DOT__peg_._1566
2. CDPethanolamine:1-alkyl-2-acylglycerol ethanolaminephosphotransferase, EC 2.7.8.1
   CDPethanolamine + 1-Alkyl-2-acylglycerol ⇌ CMP + 2 H+ + 1-Alkyl-2-acylglycerophosphoethanolamine  (cytosol)
   Genes: 1624__SBML_DOT;SBML_DOT__peg_._1566
Subsystem: Ether lipid metabolism

1. ATP:lipoate adenylyltransferase, EC 2.7.7.63
   ATP + Lipoate ⇌ PPi + Lipoyl-AMP  (cytosol)
   Genes: 1624__SBML_DOT;SBML_DOT__peg_._786
Subsystem: Lipoic acid metabolism

1. UDP galactose:undecaprenyl-phosphate galactose phosphotransferase, EC 2.7.8.6
   UDP-galactose + Undecaprenylphosphate ⇌ UMP + alpha-D-Galactosyl-diphosphoundecaprenol  (cytosol)
   Genes: 1624__SBML_DOT;SBML_DOT__peg_._255
Subsystem: succinoglycan biosynthesis

1. GTP 7,8-8,9-dihydrolase, EC 3.5.4.16
   H2O + GTP → Formate + H+ + 7,8-Dihydroneopterin 3'-triphosphate  (cytosol)
   Genes: 1624__SBML_DOT;SBML_DOT__peg_._1465
2. 1,4-dihydroxy-2-naphthoate octaprenyltransferase, EC 2.5.1.74
   1-4-Dihydroxy-2-naphthoate + Farnesylfarnesylgeraniol → CO2 + PPi + 2-Demethylmenaquinol 8  (cytosol)
Subsystem: superpathway of chorismate metabolism

1. rxn03921, EC 1.2.1.-
   H2O + NAD + 1-Hydroxy-2-naphthaldehyde ⇌ NADH + 2 H+ + 1-Hydroxy-2-naphthoate  (cytosol)
   Genes: 1624__SBML_DOT;SBML_DOT__peg_._874
2. 2-formylbenzoate:NAD+ oxidoreductase, EC 1.2.1.78
   H2O + NAD + o-Formylbenzoic acid ⇌ NADH + 2 H+ + Phthalate  (cytosol)
   Genes: 1624__SBML_DOT;SBML_DOT__peg_._874
Subsystem: Polycyclic aromatic hydrocarbon degradation

1. 6-Amino-2-oxohexanoate cyclation
   2-Oxo-6-aminocaproate → H2O + H+ + delta1-Piperideine-2-carboxylate  (cytosol)
2. N2-(D-1-carboxylethyl)-L-lysine:NADP+ oxidoreductase (L-lysine-forming), EC 1.5.1.16
   H2O + NADP + Lysopine ⇌ NADPH + Pyruvate + L-Lysine + H+  (cytosol)
   Genes: 1624__SBML_DOT;SBML_DOT__peg_._1763
Subsystem: Lysine degradation

1. trans-3-Chloro-2-propene-1-ol:NAD+ oxidoreductase, EC 1.1.1.1
   NAD + trans-3-Chloro-2-propene-1-ol ⇌ NADH + H+ + 3-Chloroallyl aldehyde  (cytosol)
   Genes: 1624__SBML_DOT;SBML_DOT__peg_._408 or 1624__SBML_DOT;SBML_DOT__peg_._474 or 1624__SBML_DOT;SBML_DOT__peg_._654 or 1624__SBML_DOT;SBML_DOT__peg_._687
2. cis-3-Chloro-2-propene-1-ol:NAD+ oxidoreductase, EC 1.1.1.1
   NAD + cis-3-Chloro-2-propene-1-ol ⇌ NADH + H+ + cis-3-Chloroallyl aldehyde  (cytosol)
   Genes: 1624__SBML_DOT;SBML_DOT__peg_._408 or 1624__SBML_DOT;SBML_DOT__peg_._474 or 1624__SBML_DOT;SBML_DOT__peg_._654 or 1624__SBML_DOT;SBML_DOT__peg_._687
Subsystem: Chloroalkane and chloroalkene degradation

1. S-Adenosyl-L-methionine:5,7,4'-trihydroxyflavone 4'-O-methyltransferase, EC 2.1.1.75
   S-Adenosyl-L-methionine + Apigenin ⇌ S-Adenosyl-homocysteine + H+ + Acacetin  (cytosol)
   Genes: 1624__SBML_DOT;SBML_DOT__peg_._1485
Subsystem: Flavone and flavonol biosynthesis

1. (R)-Acetoin racemase, EC 5.1.2.4
   ACTN ⇌ (S)-Acetoin  (cytosol)
   Genes: 1624__SBML_DOT;SBML_DOT__peg_._479 or 1624__SBML_DOT;SBML_DOT__peg_._555
Subsystem: Butanoate metabolism

1. Farnesyl diphosphate:Isopentenyl diphosphate farnesyl cistransferase, EC 2.5.1.-
   Isopentenyldiphosphate + Farnesyldiphosphate → PPi + H+ + trans,trans,cis-Geranylgeranyl diphosphate  (cytosol)
   Genes: 1624__SBML_DOT;SBML_DOT__peg_._1149
Subsystem: rubber biosynthesis

1. nitrite:NADP+ oxidoreductase, EC 1.7.1.2, 1.7.1.3
   H2O + NADP + Nitrite ⇌ NADPH + H+ + Nitrate  (cytosol)
   Genes: 1624__SBML_DOT;SBML_DOT__peg_._1655
Subsystem: Nitrogen metabolism

1. dimethylallyl-diphosphate:leachianone-G 2''-dimethylallyltransferase, EC 2.5.1.71
   DMAPP + Leachianone G ⇌ PPi + H+ + Sophoraflavanone G  (cytosol)
   Genes: 1624__SBML_DOT;SBML_DOT__peg_._1140
Subsystem: sophoraflavanone G biosynthesis

1. Phosphoenolpyruvate:glycerone phosphotransferase, EC 2.7.1.121
   Phosphoenolpyruvate + Glycerone ⇌ Pyruvate + Glycerone-phosphate  (cytosol)
   Genes: 1624__SBML_DOT;SBML_DOT__peg_._340 or 1624__SBML_DOT;SBML_DOT__peg_._340 or 1624__SBML_DOT;SBML_DOT__peg_._341 or 1624__SBML_DOT;SBML_DOT__peg_._342
Subsystem: glycerol degradation V

1. (3R)-3-hydroxymyristoyl-[acyl-carrier protein]:UDP-3-O-[(3R)-3-hydroxymyristoyl]-alpha-D-glucosamine N-acetyltransferase, EC 2.3.1.191
   UDP-3-O-(beta-hydroxymyristoyl)-D-glucosamine + HMA → UDP-2,3-bis(3-hydroxytetradecanoyl)glucosamine + ACP  (cytosol)
   Genes: 1624__SBML_DOT;SBML_DOT__peg_._1822
2. CTP:3-deoxy-D-manno-octulosonate cytidylyltransferase, EC 2.7.7.38
   CTP + KDO → PPi + H+ + CMP-KDO  (cytosol)
   Genes: 1624__SBML_DOT;SBML_DOT__peg_._1150
Subsystem: Lipopolysaccharide biosynthesis

1. rxn11040, EC 1.1.1.343, 1.1.1.44
   NAD + 6-Phospho-D-gluconate ⇌ NADH + CO2 + D-Ribulose5-phosphate  (cytosol)
   Genes: 1624__SBML_DOT;SBML_DOT__peg_._1230
Subsystem: heterolactic fermentation

1. F(1)-ATPase, EC 3.6.3.14, 7.1.2.2
   ADP [cytosol] + Phosphate [cytosol] + 4 H+ [extracellular] ⇌ H2O [cytosol] + ATP [cytosol] + 3 H+ [cytosol]
   Genes: 1624__SBML_DOT;SBML_DOT__peg_._1181 and 1624__SBML_DOT;SBML_DOT__peg_._1182 and 1624__SBML_DOT;SBML_DOT__peg_._1183 and 1624__SBML_DOT;SBML_DOT__peg_._1184 and 1624__SBML_DOT;SBML_DOT__peg_._1185
Subsystem: ATP biosynthesis

1. (S)-malate hydro-lyase (fumarate-forming), EC 4.2.1.2
   L-Malate ⇌ H2O + Fumarate  (cytosol)
   Genes: 1624__SBML_DOT;SBML_DOT__peg_._1825
Subsystem: Citrate cycle (TCA cycle)

1. D-lactate dehydrogenase, EC 1.1.-.-, 1.1.2.4, 1.1.5.-
   D-Lactate + Ubiquinone-8 → Pyruvate + Ubiquinol-8  (cytosol)
   Genes: 1624__SBML_DOT;SBML_DOT__peg_._638 or 1624__SBML_DOT;SBML_DOT__peg_._872
Subsystem: superpathway of methylglyoxal degradation

1. dihydronicotinamide adenine dinucleotide-coenzyme Q reductase, EC 1.6.5.2, 1.6.5.3, 1.6.5.9
   NADH + H+ + Ubiquinone-8 → NAD + Ubiquinol-8  (cytosol)
   Genes: 1624__SBML_DOT;SBML_DOT__peg_._1540 or 1624__SBML_DOT;SBML_DOT__peg_._683 or 1624__SBML_DOT;SBML_DOT__peg_._764
Subsystem: aerobic respiration I (cytochrome c)

1. 3-Ketolactose galactohydrolase, EC 3.2.1.23
   H2O + 3-Ketolactose ⇌ beta-D-Glucose + 3-Keto-beta-D-galactose  (cytosol)
   Genes: 1624__SBML_DOT;SBML_DOT__peg_._949
Subsystem: lactose degradation II

1. (3S)-3-Hydroxyacyl-CoA:NAD+ oxidoreductase, EC 1.1.1.35
   NAD + (Hydroxymethylphenyl)succinyl-CoA ⇌ NADH + H+ + Benzoylsuccinyl-CoA  (cytosol)
   Genes: 1624__SBML_DOT;SBML_DOT__peg_._766
Subsystem: Toluene degradation

1. violaxanthin-neoxanthin isomerase (epoxide-opening), EC 5.3.99.9
   Violaxanthin ⇌ Neoxanthin  (cytosol)
   Genes: 1624__SBML_DOT;SBML_DOT__peg_._1754 or 1624__SBML_DOT;SBML_DOT__peg_._201 or 1624__SBML_DOT;SBML_DOT__peg_._214 or 1624__SBML_DOT;SBML_DOT__peg_._395
2. violaxanthin-neoxanthin isomerase (epoxide-opening), EC 5.3.99.9
   9'-cis-Neoxanthin ⇌ 9-cis-Violaxanthin  (cytosol)
   Genes: 1624__SBML_DOT;SBML_DOT__peg_._1754 or 1624__SBML_DOT;SBML_DOT__peg_._201 or 1624__SBML_DOT;SBML_DOT__peg_._214 or 1624__SBML_DOT;SBML_DOT__peg_._395
Subsystem: Carotenoid biosynthesis

1. (Z)-phenylacetaldehyde-oxime hydro-lyase, EC 4.99.1.7
   (Z)-Phenylacetaldehyde oxime ⇌ H2O + Benzyl cyanide  (cytosol)
   Genes: 1624__SBML_DOT;SBML_DOT__peg_._919
Subsystem: Cyanoamino acid metabolism

1. Trichloroethanol:NAD+ oxidoreductase, EC 1.1.1.1
   NADH + H+ + Chloral hydrate ⇌ H2O + NAD + Trichloroethanol  (cytosol)
   Genes: 1624__SBML_DOT;SBML_DOT__peg_._408 or 1624__SBML_DOT;SBML_DOT__peg_._474 or 1624__SBML_DOT;SBML_DOT__peg_._654 or 1624__SBML_DOT;SBML_DOT__peg_._687
Subsystem: Metabolism of xenobiotics by cytochrome P450

1. CMP-N-acetylneuraminate:alpha-N-acetylneuraminyl-2,3-beta-D-galactoside alpha-2,8-N-acetylneuraminyltransferase, EC 2.4.99.8
   CMP-N-acetylneuraminate + GM3 ⇌ CMP + H+ + GD3  (cytosol)
   Genes: 1624__SBML_DOT;SBML_DOT__peg_._1122
2. D-Galactosyl-N-acetyl-D-galactosaminyl-(N-acetylneuraminyl)-D- galactosyl-D-glucosylceramide galactohydrolase, EC 3.2.1.23
   H2O + GM1 ⇌ Galactose + GM2  (cytosol)
   Genes: 1624__SBML_DOT;SBML_DOT__peg_._949
Subsystem: Glycosphingolipid biosynthesis - ganglio series

1. S-methylmethionine homocysteine transmethylase, EC 2.1.1.10
   Homocysteine + S-Methyl-L-methionine ⇌ 2 L-Methionine + H+  (cytosol)
   Genes: 1624__SBML_DOT;SBML_DOT__peg_._384
Subsystem: L-methionine salvage from L-homocysteine

1. rxn04658, EC 1.2.1.-
   NADPH + H+ + N2-Acetyl-L-aminoadipyl-delta-phosphate → NADP + Phosphate + N2-Acetyl-L-aminoadipate semialdehyde  (cytosol)
   Genes: 1624__SBML_DOT;SBML_DOT__peg_._874
Subsystem: L-lysine biosynthesis V

1. AMID5, EC 3.5.1.4
   H2O + Acrylamide → NH3 + Acrylate  (cytosol)
   Genes: 1624__SBML_DOT;SBML_DOT__peg_._672
Subsystem: Styrene degradation

1. methyloxaloacetate carboxy-lyase (2-oxobutanoate-forming), EC 4.1.1.3
   CO2 + 2-Oxobutyrate ⇌ H+ + Methyloxaloacetate  (cytosol)
   Genes: 1624__SBML_DOT;SBML_DOT__peg_._1270
Subsystem: C5-Branched dibasic acid metabolism

1. 4-Hydroxyphenylpyruvate:oxygen oxidoreductase (decarboxylating), EC 1.2.3.13
   O2 + 2 p-hydroxyphenylpyruvate ⇌ 2 CO2 + 2 4-Hydroxyphenylacetate  (cytosol)
   Genes: 1624__SBML_DOT;SBML_DOT__peg_._100 or 1624__SBML_DOT;SBML_DOT__peg_._25
2. 3,4-Dihydroxyphenylethyleneglycol:NAD+ oxidoreductase, EC 1.1.1.1
   NAD + 3,4-Dihydroxyphenylethyleneglycol ⇌ NADH + H+ + 3,4-Dihydroxymandelaldehyde  (cytosol)
   Genes: 1624__SBML_DOT;SBML_DOT__peg_._408 or 1624__SBML_DOT;SBML_DOT__peg_._474 or 1624__SBML_DOT;SBML_DOT__peg_._654 or 1624__SBML_DOT;SBML_DOT__peg_._687
Subsystem: Tyrosine metabolism

1. ATP:Sedoheptulose 7-phosphate 1-phosphotransferase, EC 2.7.1.11
   ATP + Sedoheptulose7-phosphate ⇌ ADP + H+ + Sedoheptulose 1,7-bisphosphate  (cytosol)
   Genes: 1624__SBML_DOT;SBML_DOT__peg_._1404 or (1624__SBML_DOT;SBML_DOT__peg_._1100 or 1624__SBML_DOT;SBML_DOT__peg_._352)
Subsystem: sedoheptulose bisphosphate bypass

1. dTDP-4-amino-4,6-dideoxy-D-glucose ammonia-lyase(dTDP-3-oxo-4,6-dideoxy-D-glucose-forming), EC 4.3.1.-
   dTDP-4-amino-4,6-dideoxy-D-glucose ⇌ NH3 + dTDP-3-oxo-4,6-dideoxy-D-glucose  (cytosol)
   Genes: 1624__SBML_DOT;SBML_DOT__peg_._1772
Subsystem: Polyketide sugar unit biosynthesis

1. D-glucose-6-phosphate:NADP+ 1-oxidoreductase, EC 1.1.1.363, 1.1.1.49
   NADP + D-glucose-6-phosphate ⇌ NADPH + H+ + 6-phospho-D-glucono-1-5-lactone  (cytosol)
   Genes: 1624__SBML_DOT;SBML_DOT__peg_._1031
Subsystem: pentose phosphate pathway (oxidative branch) I

1. S-adenosyl-L-methionine:S-adenosyl-L-methionine 3-amino-3-carboxypropyltransferase, EC 2.5.1.43
   3 S-Adenosyl-L-methionine ⇌ 4 H+ + 3 5-Methylthioadenosine + Nicotianamine  (cytosol)
   Genes: 1624__SBML_DOT;SBML_DOT__peg_._403
Subsystem: 2'-deoxymugineic acid phytosiderophore biosynthesis

1. D-Arabinonate hydro-lyase, EC 4.2.1.5
   D-Arabinonate ⇌ H2O + 2-Dehydro-3-deoxy-D-xylonate  (cytosol)
   Genes: 1624__SBML_DOT;SBML_DOT__peg_._351
Subsystem: superpathway of pentose and pentitol degradation

1. (S)-3-methyl-2-oxopentanoate:NAD+ 2-oxidoreductase (CoA-methylbutanoylating), EC 1.2.1.-, 1.2.1.25
   NAD + CoA + 3MOP → NADH + CO2 + 2-Methylbutyryl-CoA  (cytosol)
Subsystem: L-isoleucine degradation I

1. UDP-N-acetyl-D-glucosamine:undecaprenyl-phosphate N-acetyl-D-glucosamine phosphotransferase, EC 2.7.8.33
   UDP-N-acetylglucosamine + Undecaprenylphosphate → UMP + Undecaprenyl diphospho N-acetyl-glucosamine  (cytosol)
Subsystem: enterobacterial common antigen biosynthesis

1. 4-methyl-2-oxopentanoate:NAD+ oxidoreductase (CoA-mehtylpropanoylating), EC 1.2.1.25
   NAD + CoA + 4MOP → NADH + CO2 + Isovaleryl-CoA  (cytosol)
Subsystem: L-leucine degradation I

1. Squalene synthase, EC 2.5.1.21
   NADP + 2 PPi + H+ + Supraene → NADPH + 2 Farnesyldiphosphate  (cytosol)
Subsystem: superpathway of ergosterol biosynthesis I